One subsystem of Model Exported from COBRA Toolbox (emilpaulitz/PCM), a genome-scale metabolic model of an organism or community that the file does not name: 8 reactions and 70 genes (part 56 of 68).

(continued) ATTanz_1_1G70640 and ATTanz_1_2G14190 and ATTanz_1_2G29960 and ATTanz_1_3G30260 and ATTanz_1_3G46540 and ATTanz_1_4G14150 and AtCg00070 and AtCg00080 and AtCg00220 and AtCg00270 and AtCg00300 and AtCg00550 and AtCg00560 and AtCg00570 and AtCg00580 and AtCg00690 and AtCg00700) or (ATTanz_1_CG10040 and ATTanz_1_CG10540 and ATTanz_1_CG11350 and ATTanz_1_CG11570 and ATTanz_1_1G15490 and ATTanz_1_1G42390 and ATTanz_1_1G59910 and ATTanz_1_1G70640 and ATTanz_1_2G14190 and ATTanz_1_2G29960 and ATTanz_1_3G30260 and ATTanz_1_3G46540 and ATTanz_1_4G14150 and AtCg00070 and AtCg00080 and AtCg00220 and AtCg00270 and AtCg00300 and AtCg00550 and AtCg00560 and AtCg00570 and AtCg00580 and AtCg00690 and AtCg00700) or (ATTanz_1_CG10300 and ATTanz_1_CG10590 and ATTanz_1_CG11030 and ATTanz_1_CG11570 and ATTanz_1_1G15490 and ATTanz_1_1G42390 and ATTanz_1_1G59910 and ATTanz_1_1G70640 and ATTanz_1_2G14190 and ATTanz_1_2G29960 and ATTanz_1_3G30260 and ATTanz_1_3G46540 and ATTanz_1_4G14150 and AtCg00070 and AtCg00080 and AtCg00220 and AtCg00270 and AtCg00300 and AtCg00550 and AtCg00560 and AtCg00570 and AtCg00580 and AtCg00690 and AtCg00700) or (ATTanz_1_CG10190 and ATTanz_1_CG10590 and ATTanz_1_CG11350 and ATTanz_1_CG11360 and ATTanz_1_1G15490 and ATTanz_1_1G42390 and ATTanz_1_1G59910 and ATTanz_1_1G70640 and ATTanz_1_2G14190 and ATTanz_1_2G29960 and ATTanz_1_3G30260 and ATTanz_1_3G46540 and ATTanz_1_4G14150 and AtCg00070 and AtCg00080 and AtCg00220 and AtCg00270 and AtCg00300 and AtCg00550 and AtCg00560 and AtCg00570 and AtCg00580 and AtCg00690 and AtCg00700) or (ATTanz_1_CG10190 and ATTanz_1_CG10590 and ATTanz_1_CG11260 and ATTanz_1_CG11450 and ATTanz_1_1G15490 and ATTanz_1_1G42390 and ATTanz_1_1G59910 and ATTanz_1_1G70640 and ATTanz_1_2G14190 and ATTanz_1_2G29960 and ATTanz_1_3G30260 and ATTanz_1_3G46540 and ATTanz_1_4G14150 and AtCg00070 and AtCg00080 and AtCg00220 and AtCg00270 and AtCg00300 and AtCg00550 and AtCg00560 and AtCg00570 and AtCg00580 and AtCg00690 and AtCg00700) or (ATTanz_1_CG10190 and ATTanz_1_CG10590 and ATTanz_1_CG11250 and ATTanz_1_CG11460 and ATTanz_1_1G15490 and ATTanz_1_1G42390 and ATTanz_1_1G59910 and ATTanz_1_1G70640 and ATTanz_1_2G14190 and ATTanz_1_2G29960 and ATTanz_1_3G30260 and ATTanz_1_3G46540 and ATTanz_1_4G14150 and AtCg00070 and AtCg00080 and AtCg00220 and AtCg00270 and AtCg00300 and AtCg00550 and AtCg00560 and AtCg00570 and AtCg00580 and AtCg00690 and AtCg00700) or (ATTanz_1_CG10040 and ATTanz_1_CG10540 and ATTanz_1_CG11450 and ATTanz_1_CG11460 and ATTanz_1_1G15490 and ATTanz_1_1G42390 and ATTanz_1_1G59910 and ATTanz_1_1G70640 and ATTanz_1_2G14190 and ATTanz_1_2G29960 and ATTanz_1_3G30260 and ATTanz_1_3G46540 and ATTanz_1_4G14150 and AtCg00070 and AtCg00080 and AtCg00220 and AtCg00270 and AtCg00300 and AtCg00550 and AtCg00560 and AtCg00570 and AtCg00580 and AtCg00690 and AtCg00700) or (ATTanz_1_CG10040 and ATTanz_1_CG10430 and ATTanz_1_CG11450 and ATTanz_1_CG11570 and ATTanz_1_1G15490 and ATTanz_1_1G42390 and ATTanz_1_1G59910 and ATTanz_1_1G70640 and ATTanz_1_2G14190 and ATTanz_1_2G29960 and ATTanz_1_3G30260 and ATTanz_1_3G46540 and ATTanz_1_4G14150 and AtCg00070 and AtCg00080 and AtCg00220 and AtCg00270 and AtCg00300 and AtCg00550 and AtCg00560 and AtCg00570 and AtCg00580 and AtCg00690 and AtCg00700) or (ATTanz_1_CG10360 and ATTanz_1_CG10500 and ATTanz_1_CG11260 and ATTanz_1_CG11350 and ATTanz_1_1G15490 and ATTanz_1_1G42390 and ATTanz_1_1G59910 and ATTanz_1_1G70640 and ATTanz_1_2G14190 and ATTanz_1_2G29960 and ATTanz_1_3G30260 and ATTanz_1_3G46540 and ATTanz_1_4G14150 and AtCg00070 and AtCg00080 and AtCg00220 and AtCg00270 and AtCg00300 and AtCg00550 and AtCg00560 and AtCg00570 and AtCg00580 and AtCg00690 and AtCg00700) or (ATTanz_1_CG10360 and ATTanz_1_CG10500 and ATTanz_1_CG11250 and ATTanz_1_CG11360 and ATTanz_1_1G15490 and ATTanz_1_1G42390 and ATTanz_1_1G59910 and ATTanz_1_1G70640 and ATTanz_1_2G14190 and ATTanz_1_2G29960 and ATTanz_1_3G30260 and ATTanz_1_3G46540 and ATTanz_1_4G14150 and AtCg00070 and AtCg00080 and AtCg00220 and AtCg00270 and AtCg00300 and AtCg00550 and AtCg00560 and AtCg00570 and AtCg00580 and AtCg00690 and AtCg00700) or (ATTanz_1_CG10360 and ATTanz_1_CG10500 and ATTanz_1_CG11160 and ATTanz_1_CG11450 and ATTanz_1_1G15490 and ATTanz_1_1G42390 and ATTanz_1_1G59910 and ATTanz_1_1G70640 and ATTanz_1_2G14190 and ATTanz_1_2G29960 and ATTanz_1_3G30260 and ATTanz_1_3G46540 and ATTanz_1_4G14150 and AtCg00070 and AtCg00080 and AtCg00220 and AtCg00270 and AtCg00300 and AtCg00550 and AtCg00560 and AtCg00570 and AtCg00580 and AtCg00690 and AtCg00700) or (ATTanz_1_CG10360 and ATTanz_1_CG10500 and ATTanz_1_CG11150 and ATTanz_1_CG11460 and ATTanz_1_1G15490 and ATTanz_1_1G42390 and ATTanz_1_1G59910 and ATTanz_1_1G70640 and ATTanz_1_2G14190 and ATTanz_1_2G29960 and ATTanz_1_3G30260 and ATTanz_1_3G46540 and ATTanz_1_4G14150 and AtCg00070 and AtCg00080 and AtCg00220 and AtCg00270 and AtCg00300 and AtCg00550 and AtCg00560 and AtCg00570 and AtCg00580 and AtCg00690 and AtCg00700) or (ATTanz_1_CG10110 and ATTanz_1_CG10540 and ATTanz_1_CG11250 and ATTanz_1_CG11570 and ATTanz_1_1G15490 and ATTanz_1_1G42390 and ATTanz_1_1G59910 and ATTanz_1_1G70640 and ATTanz_1_2G14190 and ATTanz_1_2G29960 and ATTanz_1_3G30260 and ATTanz_1_3G46540 and ATTanz_1_4G14150 and AtCg00070 and AtCg00080 and AtCg00220 and AtCg00270 and AtCg00300 and AtCg00550 and AtCg00560 and AtCg00570 and AtCg00580 and AtCg00690 and AtCg00700) or (ATTanz_1_CG10360 and ATTanz_1_CG10590 and ATTanz_1_CG11250 and ATTanz_1_CG11260 and ATTanz_1_1G15490 and ATTanz_1_1G42390 and ATTanz_1_1G59910 and ATTanz_1_1G70640 and ATTanz_1_2G14190 and ATTanz_1_2G29960 and ATTanz_1_3G30260 and ATTanz_1_3G46540 and ATTanz_1_4G14150 and AtCg00070 and AtCg00080 and AtCg00220 and AtCg00270 and AtCg00300 and AtCg00550 and AtCg00560 and AtCg00570 and AtCg00580 and AtCg00690 and AtCg00700) or (ATTanz_1_CG10360 and ATTanz_1_CG10590 and ATTanz_1_CG11160 and ATTanz_1_CG11350 and ATTanz_1_1G15490 and ATTanz_1_1G42390 and ATTanz_1_1G59910 and ATTanz_1_1G70640 and ATTanz_1_2G14190 and ATTanz_1_2G29960 and ATTanz_1_3G30260 and ATTanz_1_3G46540 and ATTanz_1_4G14150 and AtCg00070 and AtCg00080 and AtCg00220 and AtCg00270 and AtCg00300 and AtCg00550 and AtCg00560 and AtCg00570 and AtCg00580 and AtCg00690 and AtCg00700) or (ATTanz_1_CG10360 and ATTanz_1_CG10590 and ATTanz_1_CG11150 and ATTanz_1_CG11360 and ATTanz_1_1G15490 and ATTanz_1_1G42390 and ATTanz_1_1G59910 and ATTanz_1_1G70640 and ATTanz_1_2G14190 and ATTanz_1_2G29960 and ATTanz_1_3G30260 and ATTanz_1_3G46540 and ATTanz_1_4G14150 and AtCg00070 and AtCg00080 and AtCg00220 and AtCg00270 and AtCg00300 and AtCg00550 and AtCg00560 and AtCg00570 and AtCg00580 and AtCg00690 and AtCg00700) or (ATTanz_1_CG10360 and ATTanz_1_CG10500 and ATTanz_1_CG11030 and ATTanz_1_CG11570 and ATTanz_1_1G15490 and ATTanz_1_1G42390 and ATTanz_1_1G59910 and ATTanz_1_1G70640 and ATTanz_1_2G14190 and ATTanz_1_2G29960 and ATTanz_1_3G30260 and ATTanz_1_3G46540 and ATTanz_1_4G14150 and AtCg00070 and AtCg00080 and AtCg00220 and AtCg00270 and AtCg00300 and AtCg00550 and AtCg00560 and AtCg00570 and AtCg00580 and AtCg00690 and AtCg00700) or (ATTanz_1_CG10110 and ATTanz_1_CG10540 and ATTanz_1_CG11360 and ATTanz_1_CG11450 and ATTanz_1_1G15490 and ATTanz_1_1G42390 and ATTanz_1_1G59910 and ATTanz_1_1G70640 and ATTanz_1_2G14190 and ATTanz_1_2G29960 and ATTanz_1_3G30260 and ATTanz_1_3G46540 and ATTanz_1_4G14150 and AtCg00070 and AtCg00080 and AtCg00220 and AtCg00270 and AtCg00300 and AtCg00550 and AtCg00560 and AtCg00570 and AtCg00580 and AtCg00690 and AtCg00700) or (ATTanz_1_CG10110 and ATTanz_1_CG10540 and ATTanz_1_CG11350 and ATTanz_1_CG11460 and ATTanz_1_1G15490 and ATTanz_1_1G42390 and ATTanz_1_1G59910 and ATTanz_1_1G70640 and ATTanz_1_2G14190 and ATTanz_1_2G29960 and ATTanz_1_3G30260 and ATTanz_1_3G46540 and ATTanz_1_4G14150 and AtCg00070 and AtCg00080 and AtCg00220 and AtCg00270 and AtCg00300 and AtCg00550 and AtCg00560 and AtCg00570 and AtCg00580 and AtCg00690 and AtCg00700) or (ATTanz_1_CG10110 and ATTanz_1_CG10430 and ATTanz_1_CG11350 and ATTanz_1_CG11570 and ATTanz_1_1G15490 and ATTanz_1_1G42390 and ATTanz_1_1G59910 and ATTanz_1_1G70640 and ATTanz_1_2G14190 and ATTanz_1_2G29960 and ATTanz_1_3G30260 and ATTanz_1_3G46540 and ATTanz_1_4G14150 and AtCg00070 and AtCg00080 and AtCg00220 and AtCg00270 and AtCg00300 and AtCg00550 and AtCg00560 and AtCg00570 and AtCg00580 and AtCg00690 and AtCg00700) or (ATTanz_1_CG10040 and ATTanz_1_CG10500 and ATTanz_1_CG11350 and ATTanz_1_CG11570 and ATTanz_1_1G15490 and ATTanz_1_1G42390 and ATTanz_1_1G59910 and ATTanz_1_1G70640 and ATTanz_1_2G14190 and ATTanz_1_2G29960 and ATTanz_1_3G30260 and ATTanz_1_3G46540 and ATTanz_1_4G14150 and AtCg00070 and AtCg00080 and AtCg00220 and AtCg00270 and AtCg00300 and AtCg00550 and AtCg00560 and AtCg00570 and AtCg00580 and AtCg00690 and AtCg00700) or (ATTanz_1_CG10360 and ATTanz_1_CG10590 and ATTanz_1_CG10930 and ATTanz_1_CG11570 and ATTanz_1_1G15490 and ATTanz_1_1G42390 and ATTanz_1_1G59910 and ATTanz_1_1G70640 and ATTanz_1_2G14190 and ATTanz_1_2G29960 and ATTanz_1_3G30260 and ATTanz_1_3G46540 and ATTanz_1_4G14150 and AtCg00070 and AtCg00080 and AtCg00220 and AtCg00270 and AtCg00300 and AtCg00550 and AtCg00560 and AtCg00570 and AtCg00580 and AtCg00690 and AtCg00700) or (ATTanz_1_CG10300 and ATTanz_1_CG10540 and ATTanz_1_CG11260 and ATTanz_1_CG11350 and ATTanz_1_1G15490 and ATTanz_1_1G42390 and ATTanz_1_1G59910 and ATTanz_1_1G70640 and ATTanz_1_2G14190 and ATTanz_1_2G29960 and ATTanz_1_3G30260 and ATTanz_1_3G46540 and ATTanz_1_4G14150 and AtCg00070 and AtCg00080 and AtCg00220 and AtCg00270 and AtCg00300 and AtCg00550 and AtCg00560 and AtCg00570 and AtCg00580 and AtCg00690 and AtCg00700) or (ATTanz_1_CG10300 and ATTanz_1_CG10540 and ATTanz_1_CG11250 and ATTanz_1_CG11360 and ATTanz_1_1G15490 and ATTanz_1_1G42390 and ATTanz_1_1G59910 and ATTanz_1_1G70640 and ATTanz_1_2G14190 and ATTanz_1_2G29960 and ATTanz_1_3G30260 and ATTanz_1_3G46540 and ATTanz_1_4G14150 and AtCg00070 and AtCg00080 and AtCg00220 and AtCg00270 and AtCg00300 and AtCg00550 and AtCg00560 and AtCg00570 and AtCg00580 and AtCg00690 and AtCg00700) or (ATTanz_1_CG10300 and ATTanz_1_CG10540 and ATTanz_1_CG11160 and ATTanz_1_CG11450 and ATTanz_1_1G15490 and ATTanz_1_1G42390 and ATTanz_1_1G59910 and ATTanz_1_1G70640 and ATTanz_1_2G14190 and ATTanz_1_2G29960 and ATTanz_1_3G30260 and ATTanz_1_3G46540 and ATTanz_1_4G14150 and AtCg00070 and AtCg00080 and AtCg00220 and AtCg00270 and AtCg00300 and AtCg00550 and AtCg00560 and AtCg00570 and AtCg00580 and AtCg00690 and AtCg00700) or (ATTanz_1_CG10300 and ATTanz_1_CG10540 and ATTanz_1_CG11150 and ATTanz_1_CG11460 and ATTanz_1_1G15490 and ATTanz_1_1G42390 and ATTanz_1_1G59910 and ATTanz_1_1G70640 and ATTanz_1_2G14190 and ATTanz_1_2G29960 and ATTanz_1_3G30260 and ATTanz_1_3G46540 and ATTanz_1_4G14150 and AtCg00070 and AtCg00080 and AtCg00220 and AtCg00270 and AtCg00300 and AtCg00550 and AtCg00560 and AtCg00570 and AtCg00580 and AtCg00690 and AtCg00700) or (ATTanz_1_CG10300 and ATTanz_1_CG10430 and ATTanz_1_CG11150 and ATTanz_1_CG11570 and ATTanz_1_1G15490 and ATTanz_1_1G42390 and ATTanz_1_1G59910 and ATTanz_1_1G70640 and ATTanz_1_2G14190 and ATTanz_1_2G29960 and ATTanz_1_3G30260 and ATTanz_1_3G46540 and ATTanz_1_4G14150 and AtCg00070 and AtCg00080 and AtCg00220 and AtCg00270 and AtCg00300 and AtCg00550 and AtCg00560 and AtCg00570 and AtCg00580 and AtCg00690 and AtCg00700) or (ATTanz_1_CG10190 and ATTanz_1_CG10540 and ATTanz_1_CG11150 and ATTanz_1_CG11570 and ATTanz_1_1G15490 and ATTanz_1_1G42390 and ATTanz_1_1G59910 and ATTanz_1_1G70640 and ATTanz_1_2G14190 and ATTanz_1_2G29960 and ATTanz_1_3G30260 and ATTanz_1_3G46540 and ATTanz_1_4G14150 and AtCg00070 and AtCg00080 and AtCg00220 and AtCg00270 and AtCg00300 and AtCg00550 and AtCg00560 and AtCg00570 and AtCg00580 and AtCg00690 and AtCg00700) or (ATTanz_1_CG10110 and ATTanz_1_CG10430 and ATTanz_1_CG11450 and ATTanz_1_CG11460 and ATTanz_1_1G15490 and ATTanz_1_1G42390 and ATTanz_1_1G59910 and ATTanz_1_1G70640 and ATTanz_1_2G14190 and ATTanz_1_2G29960 and ATTanz_1_3G30260 and ATTanz_1_3G46540 and ATTanz_1_4G14150 and AtCg00070 and AtCg00080 and AtCg00220 and AtCg00270 and AtCg00300 and AtCg00550 and AtCg00560 and AtCg00570 and AtCg00580 and AtCg00690 and AtCg00700) or (ATTanz_1_CG10040 and ATTanz_1_CG10590 and ATTanz_1_CG11250 and ATTanz_1_CG11570 and ATTanz_1_1G15490 and ATTanz_1_1G42390 and ATTanz_1_1G59910 and ATTanz_1_1G70640 and ATTanz_1_2G14190 and ATTanz_1_2G29960 and ATTanz_1_3G30260 and ATTanz_1_3G46540 and ATTanz_1_4G14150 and AtCg00070 and AtCg00080 and AtCg00220 and AtCg00270 and AtCg00300 and AtCg00550 and AtCg00560 and AtCg00570 and AtCg00580 and AtCg00690 and AtCg00700) or (ATTanz_1_CG10040 and ATTanz_1_CG10500 and ATTanz_1_CG11450 and ATTanz_1_CG11460 and ATTanz_1_1G15490 and ATTanz_1_1G42390 and ATTanz_1_1G59910 and ATTanz_1_1G70640 and ATTanz_1_2G14190 and ATTanz_1_2G29960 and ATTanz_1_3G30260 and ATTanz_1_3G46540 and ATTanz_1_4G14150 and AtCg00070 and AtCg00080 and AtCg00220 and AtCg00270 and AtCg00300 and AtCg00550 and AtCg00560 and AtCg00570 and AtCg00580 and AtCg00690 and AtCg00700) or (ATTanz_1_CG10360 and ATTanz_1_CG10590 and ATTanz_1_CG11040 and ATTanz_1_CG11450 and ATTanz_1_1G15490 and ATTanz_1_1G42390 and ATTanz_1_1G59910 and ATTanz_1_1G70640 and ATTanz_1_2G14190 and ATTanz_1_2G29960 and ATTanz_1_3G30260 and ATTanz_1_3G46540 and ATTanz_1_4G14150 and AtCg00070 and AtCg00080 and AtCg00220 and AtCg00270 and AtCg00300 and AtCg00550 and AtCg00560 and AtCg00570 and AtCg00580 and AtCg00690 and AtCg00700) or (ATTanz_1_CG10360 and ATTanz_1_CG10590 and ATTanz_1_CG11030 and ATTanz_1_CG11460 and ATTanz_1_1G15490 and ATTanz_1_1G42390 and ATTanz_1_1G59910 and ATTanz_1_1G70640 and ATTanz_1_2G14190 and ATTanz_1_2G29960 and ATTanz_1_3G30260 and ATTanz_1_3G46540 and ATTanz_1_4G14150 and AtCg00070 and AtCg00080 and AtCg00220 and AtCg00270 and AtCg00300 and AtCg00550 and AtCg00560 and AtCg00570 and AtCg00580 and AtCg00690 and AtCg00700) or (ATTanz_1_CG10300 and ATTanz_1_CG10540 and ATTanz_1_CG11030 and ATTanz_1_CG11570 and ATTanz_1_1G15490 and ATTanz_1_1G42390 and ATTanz_1_1G59910 and ATTanz_1_1G70640 and ATTanz_1_2G14190 and ATTanz_1_2G29960 and ATTanz_1_3G30260 and ATTanz_1_3G46540 and ATTanz_1_4G14150 and AtCg00070 and AtCg00080 and AtCg00220 and AtCg00270 and AtCg00300 and AtCg00550 and AtCg00560 and AtCg00570 and AtCg00580 and AtCg00690 and AtCg00700) or (ATTanz_1_CG10300 and ATTanz_1_CG10430 and ATTanz_1_CG11350 and ATTanz_1_CG11360 and ATTanz_1_1G15490 and ATTanz_1_1G42390 and ATTanz_1_1G59910 and ATTanz_1_1G70640 and ATTanz_1_2G14190 and ATTanz_1_2G29960 and ATTanz_1_3G30260 and ATTanz_1_3G46540 and ATTanz_1_4G14150 and AtCg00070 and AtCg00080 and AtCg00220 and AtCg00270 and AtCg00300 and AtCg00550 and AtCg00560 and AtCg00570 and AtCg00580 and AtCg00690 and AtCg00700) or (ATTanz_1_CG10300 and ATTanz_1_CG10430 and ATTanz_1_CG11260 and ATTanz_1_CG11450 and ATTanz_1_1G15490 and ATTanz_1_1G42390 and ATTanz_1_1G59910 and ATTanz_1_1G70640 and ATTanz_1_2G14190 and ATTanz_1_2G29960 and ATTanz_1_3G30260 and ATTanz_1_3G46540 and ATTanz_1_4G14150 and AtCg00070 and AtCg00080 and AtCg00220 and AtCg00270 and AtCg00300 and AtCg00550 and AtCg00560 and AtCg00570 and AtCg00580 and AtCg00690 and AtCg00700) or (ATTanz_1_CG10300 and ATTanz_1_CG10430 and ATTanz_1_CG11250 and ATTanz_1_CG11460 and ATTanz_1_1G15490 and ATTanz_1_1G42390 and ATTanz_1_1G59910 and ATTanz_1_1G70640 and ATTanz_1_2G14190 and ATTanz_1_2G29960 and ATTanz_1_3G30260 and ATTanz_1_3G46540 and ATTanz_1_4G14150 and AtCg00070 and AtCg00080 and AtCg00220 and AtCg00270 and AtCg00300 and AtCg00550 and AtCg00560 and AtCg00570 and AtCg00580 and AtCg00690 and AtCg00700) or (ATTanz_1_CG10190 and ATTanz_1_CG10540 and ATTanz_1_CG11350 and ATTanz_1_CG11360 and ATTanz_1_1G15490 and ATTanz_1_1G42390 and ATTanz_1_1G59910 and ATTanz_1_1G70640 and ATTanz_1_2G14190 and ATTanz_1_2G29960 and ATTanz_1_3G30260 and ATTanz_1_3G46540 and ATTanz_1_4G14150 and AtCg00070 and AtCg00080 and AtCg00220 and AtCg00270 and AtCg00300 and AtCg00550 and AtCg00560 and AtCg00570 and AtCg00580 and AtCg00690 and AtCg00700) or (ATTanz_1_CG10190 and ATTanz_1_CG10540 and ATTanz_1_CG11260 and ATTanz_1_CG11450 and ATTanz_1_1G15490 and ATTanz_1_1G42390 and ATTanz_1_1G59910 and ATTanz_1_1G70640 and ATTanz_1_2G14190 and ATTanz_1_2G29960 and ATTanz_1_3G30260 and ATTanz_1_3G46540 and ATTanz_1_4G14150 and AtCg00070 and AtCg00080 and AtCg00220 and AtCg00270 and AtCg00300 and AtCg00550 and AtCg00560 and AtCg00570 and AtCg00580 and AtCg00690 and AtCg00700) or (ATTanz_1_CG10190 and ATTanz_1_CG10540 and ATTanz_1_CG11250 and ATTanz_1_CG11460 and ATTanz_1_1G15490 and ATTanz_1_1G42390 and ATTanz_1_1G59910 and ATTanz_1_1G70640 and ATTanz_1_2G14190 and ATTanz_1_2G29960 and ATTanz_1_3G30260 and ATTanz_1_3G46540 and ATTanz_1_4G14150 and AtCg00070 and AtCg00080 and AtCg00220 and AtCg00270 and AtCg00300 and AtCg00550 and AtCg00560 and AtCg00570 and AtCg00580 and AtCg00690 and AtCg00700) or (ATTanz_1_CG10190 and ATTanz_1_CG10430 and ATTanz_1_CG11250 and ATTanz_1_CG11570 and ATTanz_1_1G15490 and ATTanz_1_1G42390 and ATTanz_1_1G59910 and ATTanz_1_1G70640 and ATTanz_1_2G14190 and ATTanz_1_2G29960 and ATTanz_1_3G30260 and ATTanz_1_3G46540 and ATTanz_1_4G14150 and AtCg00070 and AtCg00080 and AtCg00220 and AtCg00270 and AtCg00300 and AtCg00550 and AtCg00560 and AtCg00570 and AtCg00580 and AtCg00690 and AtCg00700) or (ATTanz_1_CG10040 and ATTanz_1_CG10590 and ATTanz_1_CG11360 and ATTanz_1_CG11450 and ATTanz_1_1G15490 and ATTanz_1_1G42390 and ATTanz_1_1G59910 and ATTanz_1_1G70640 and ATTanz_1_2G14190 and ATTanz_1_2G29960 and ATTanz_1_3G30260 and ATTanz_1_3G46540 and ATTanz_1_4G14150 and AtCg00070 and AtCg00080 and AtCg00220 and AtCg00270 and AtCg00300 and AtCg00550 and AtCg00560 and AtCg00570 and AtCg00580 and AtCg00690 and AtCg00700) or (ATTanz_1_CG10040 and ATTanz_1_CG10590 and ATTanz_1_CG11350 and ATTanz_1_CG11460 and ATTanz_1_1G15490 and ATTanz_1_1G42390 and ATTanz_1_1G59910 and ATTanz_1_1G70640 and ATTanz_1_2G14190 and ATTanz_1_2G29960 and ATTanz_1_3G30260 and ATTanz_1_3G46540 and ATTanz_1_4G14150 and AtCg00070 and AtCg00080 and AtCg00220 and AtCg00270 and AtCg00300 and AtCg00550 and AtCg00560 and AtCg00570 and AtCg00580 and AtCg00690 and AtCg00700) or (ATTanz_1_CG10190 and ATTanz_1_CG10430 and ATTanz_1_CG11360 and ATTanz_1_CG11450 and ATTanz_1_1G15490 and ATTanz_1_1G42390 and ATTanz_1_1G59910 and ATTanz_1_1G70640 and ATTanz_1_2G14190 and ATTanz_1_2G29960 and ATTanz_1_3G30260 and ATTanz_1_3G46540 and ATTanz_1_4G14150 and AtCg00070 and AtCg00080 and AtCg00220 and AtCg00270 and AtCg00300 and AtCg00550 and AtCg00560 and AtCg00570 and AtCg00580 and AtCg00690 and AtCg00700) or (ATTanz_1_CG10190 and ATTanz_1_CG10430 and ATTanz_1_CG11350 and ATTanz_1_CG11460 and ATTanz_1_1G15490 and ATTanz_1_1G42390 and ATTanz_1_1G59910 and ATTanz_1_1G70640 and ATTanz_1_2G14190 and ATTanz_1_2G29960 and ATTanz_1_3G30260 and ATTanz_1_3G46540 and ATTanz_1_4G14150 and AtCg00070 and AtCg00080 and AtCg00220 and AtCg00270 and AtCg00300 and AtCg00550 and AtCg00560 and AtCg00570 and AtCg00580 and AtCg00690 and AtCg00700) or (ATTanz_1_CG10110 and ATTanz_1_CG10500 and ATTanz_1_CG11250 and ATTanz_1_CG11570 and ATTanz_1_1G15490 and ATTanz_1_1G42390 and ATTanz_1_1G59910 and ATTanz_1_1G70640 and ATTanz_1_2G14190 and ATTanz_1_2G29960 and ATTanz_1_3G30260 and ATTanz_1_3G46540 and ATTanz_1_4G14150 and AtCg00070 and AtCg00080 and AtCg00220 and AtCg00270 and AtCg00300 and AtCg00550 and AtCg00560 and AtCg00570 and AtCg00580 and AtCg00690 and AtCg00700) or (ATTanz_1_CG10110 and ATTanz_1_CG10590 and ATTanz_1_CG11150 and ATTanz_1_CG11570 and ATTanz_1_1G15490 and ATTanz_1_1G42390 and ATTanz_1_1G59910 and ATTanz_1_1G70640 and ATTanz_1_2G14190 and ATTanz_1_2G29960 and ATTanz_1_3G30260 and ATTanz_1_3G46540 and ATTanz_1_4G14150 and AtCg00070 and AtCg00080 and AtCg00220 and AtCg00270 and AtCg00300 and AtCg00550 and AtCg00560 and AtCg00570 and AtCg00580 and AtCg00690 and AtCg00700) or (ATTanz_1_CG10110 and ATTanz_1_CG10500 and ATTanz_1_CG11360 and ATTanz_1_CG11450 and ATTanz_1_1G15490 and ATTanz_1_1G42390 and ATTanz_1_1G59910 and ATTanz_1_1G70640 and ATTanz_1_2G14190 and ATTanz_1_2G29960 and ATTanz_1_3G30260 and ATTanz_1_3G46540 and ATTanz_1_4G14150 and AtCg00070 and AtCg00080 and AtCg00220 and AtCg00270 and AtCg00300 and AtCg00550 and AtCg00560 and AtCg00570 and AtCg00580 and AtCg00690 and AtCg00700) or (ATTanz_1_CG10110 and ATTanz_1_CG10500 and ATTanz_1_CG11350 and ATTanz_1_CG11460 and ATTanz_1_1G15490 and ATTanz_1_1G42390 and ATTanz_1_1G59910 and ATTanz_1_1G70640 and ATTanz_1_2G14190 and ATTanz_1_2G29960 and ATTanz_1_3G30260 and ATTanz_1_3G46540 and ATTanz_1_4G14150 and AtCg00070 and AtCg00080 and AtCg00220 and AtCg00270 and AtCg00300 and AtCg00550 and AtCg00560 and AtCg00570 and AtCg00580 and AtCg00690 and AtCg00700) or (ATTanz_1_CG10360 and ATTanz_1_CG10540 and ATTanz_1_CG11250 and ATTanz_1_CG11260 and ATTanz_1_1G15490 and ATTanz_1_1G42390 and ATTanz_1_1G59910 and ATTanz_1_1G70640 and ATTanz_1_2G14190 and ATTanz_1_2G29960 and ATTanz_1_3G30260 and ATTanz_1_3G46540 and ATTanz_1_4G14150 and AtCg00070 and AtCg00080 and AtCg00220 and AtCg00270 and AtCg00300 and AtCg00550 and AtCg00560 and AtCg00570 and AtCg00580 and AtCg00690 and AtCg00700) or (ATTanz_1_CG10360 and ATTanz_1_CG10540 and ATTanz_1_CG11160 and ATTanz_1_CG11350 and ATTanz_1_1G15490 and ATTanz_1_1G42390 and ATTanz_1_1G59910 and ATTanz_1_1G70640 and ATTanz_1_2G14190 and ATTanz_1_2G29960 and ATTanz_1_3G30260 and ATTanz_1_3G46540 and ATTanz_1_4G14150 and AtCg00070 and AtCg00080 and AtCg00220 and AtCg00270 and AtCg00300 and AtCg00550 and AtCg00560 and AtCg00570 and AtCg00580 and AtCg00690 and AtCg00700) or (ATTanz_1_CG10360 and ATTanz_1_CG10540 and ATTanz_1_CG11150 and ATTanz_1_CG11360 and ATTanz_1_1G15490 and ATTanz_1_1G42390 and ATTanz_1_1G59910 and ATTanz_1_1G70640 and ATTanz_1_2G14190 and ATTanz_1_2G29960 and ATTanz_1_3G30260 and ATTanz_1_3G46540 and ATTanz_1_4G14150 and AtCg00070 and AtCg00080 and AtCg00220 and AtCg00270 and AtCg00300 and AtCg00550 and AtCg00560 and AtCg00570 and AtCg00580 and AtCg00690 and AtCg00700) or (ATTanz_1_CG10300 and ATTanz_1_CG10500 and ATTanz_1_CG11260 and ATTanz_1_CG11350 and ATTanz_1_1G15490 and ATTanz_1_1G42390 and ATTanz_1_1G59910 and ATTanz_1_1G70640 and ATTanz_1_2G14190 and ATTanz_1_2G29960 and ATTanz_1_3G30260 and ATTanz_1_3G46540 and ATTanz_1_4G14150 and AtCg00070 and AtCg00080 and AtCg00220 and AtCg00270 and AtCg00300 and AtCg00550 and AtCg00560 and AtCg00570 and AtCg00580 and AtCg00690 and AtCg00700) or (ATTanz_1_CG10300 and ATTanz_1_CG10500 and ATTanz_1_CG11250 and ATTanz_1_CG11360 and ATTanz_1_1G15490 and ATTanz_1_1G42390 and ATTanz_1_1G59910 and ATTanz_1_1G70640 and ATTanz_1_2G14190 and ATTanz_1_2G29960 and ATTanz_1_3G30260 and ATTanz_1_3G46540 and ATTanz_1_4G14150 and AtCg00070 and AtCg00080 and AtCg00220 and AtCg00270 and AtCg00300 and AtCg00550 and AtCg00560 and AtCg00570 and AtCg00580 and AtCg00690 and AtCg00700) or (ATTanz_1_CG10300 and ATTanz_1_CG10500 and ATTanz_1_CG11160 and ATTanz_1_CG11450 and ATTanz_1_1G15490 and ATTanz_1_1G42390 and ATTanz_1_1G59910 and ATTanz_1_1G70640 and ATTanz_1_2G14190 and ATTanz_1_2G29960 and ATTanz_1_3G30260 and ATTanz_1_3G46540 and ATTanz_1_4G14150 and AtCg00070 and AtCg00080 and AtCg00220 and AtCg00270 and AtCg00300 and AtCg00550 and AtCg00560 and AtCg00570 and AtCg00580 and AtCg00690 and AtCg00700) or (ATTanz_1_CG10300 and ATTanz_1_CG10500 and ATTanz_1_CG11150 and ATTanz_1_CG11460 and ATTanz_1_1G15490 and ATTanz_1_1G42390 and ATTanz_1_1G59910 and ATTanz_1_1G70640 and ATTanz_1_2G14190 and ATTanz_1_2G29960 and ATTanz_1_3G30260 and ATTanz_1_3G46540 and ATTanz_1_4G14150 and AtCg00070 and AtCg00080 and AtCg00220 and AtCg00270 and AtCg00300 and AtCg00550 and AtCg00560 and AtCg00570 and AtCg00580 and AtCg00690 and AtCg00700) or (ATTanz_1_CG10190 and ATTanz_1_CG10500 and ATTanz_1_CG11150 and ATTanz_1_CG11570 and ATTanz_1_1G15490 and ATTanz_1_1G42390 and ATTanz_1_1G59910 and ATTanz_1_1G70640 and ATTanz_1_2G14190 and ATTanz_1_2G29960 and ATTanz_1_3G30260 and ATTanz_1_3G46540 and ATTanz_1_4G14150 and AtCg00070 and AtCg00080 and AtCg00220 and AtCg00270 and AtCg00300 and AtCg00550 and AtCg00560 and AtCg00570 and AtCg00580 and AtCg00690 and AtCg00700) or (ATTanz_1_CG10110 and ATTanz_1_CG10590 and ATTanz_1_CG11350 and ATTanz_1_CG11360 and ATTanz_1_1G15490 and ATTanz_1_1G42390 and ATTanz_1_1G59910 and ATTanz_1_1G70640 and ATTanz_1_2G14190 and ATTanz_1_2G29960 and ATTanz_1_3G30260 and ATTanz_1_3G46540 and ATTanz_1_4G14150 and AtCg00070 and AtCg00080 and AtCg00220 and AtCg00270 and AtCg00300 and AtCg00550 and AtCg00560 and AtCg00570 and AtCg00580 and AtCg00690 and AtCg00700) or (ATTanz_1_CG10110 and ATTanz_1_CG10590 and ATTanz_1_CG11260 and ATTanz_1_CG11450 and ATTanz_1_1G15490 and ATTanz_1_1G42390 and ATTanz_1_1G59910 and ATTanz_1_1G70640 and ATTanz_1_2G14190 and ATTanz_1_2G29960 and ATTanz_1_3G30260 and ATTanz_1_3G46540 and ATTanz_1_4G14150 and AtCg00070 and AtCg00080 and AtCg00220 and AtCg00270 and AtCg00300 and AtCg00550 and AtCg00560 and AtCg00570 and AtCg00580 and AtCg00690 and AtCg00700) or (ATTanz_1_CG10110 and ATTanz_1_CG10590 and ATTanz_1_CG11250 and ATTanz_1_CG11460 and ATTanz_1_1G15490 and ATTanz_1_1G42390 and ATTanz_1_1G59910 and ATTanz_1_1G70640 and ATTanz_1_2G14190 and ATTanz_1_2G29960 and ATTanz_1_3G30260 and ATTanz_1_3G46540 and ATTanz_1_4G14150 and AtCg00070 and AtCg00080 and AtCg00220 and AtCg00270 and AtCg00300 and AtCg00550 and AtCg00560 and AtCg00570 and AtCg00580 and AtCg00690 and AtCg00700) or (ATTanz_1_CG10360 and ATTanz_1_CG10540 and ATTanz_1_CG10930 and ATTanz_1_CG11570 and ATTanz_1_1G15490 and ATTanz_1_1G42390 and ATTanz_1_1G59910 and ATTanz_1_1G70640 and ATTanz_1_2G14190 and ATTanz_1_2G29960 and ATTanz_1_3G30260 and ATTanz_1_3G46540 and ATTanz_1_4G14150 and AtCg00070 and AtCg00080 and AtCg00220 and AtCg00270 and AtCg00300 and AtCg00550 and AtCg00560 and AtCg00570 and AtCg00580 and AtCg00690 and AtCg00700) or (ATTanz_1_CG10360 and ATTanz_1_CG10430 and ATTanz_1_CG11260 and ATTanz_1_CG11350 and ATTanz_1_1G15490 and ATTanz_1_1G42390 and ATTanz_1_1G59910 and ATTanz_1_1G70640 and ATTanz_1_2G14190 and ATTanz_1_2G29960 and ATTanz_1_3G30260 and ATTanz_1_3G46540 and ATTanz_1_4G14150 and AtCg00070 and AtCg00080 and AtCg00220 and AtCg00270 and AtCg00300 and AtCg00550 and AtCg00560 and AtCg00570 and AtCg00580 and AtCg00690 and AtCg00700) or (ATTanz_1_CG10360 and ATTanz_1_CG10430 and ATTanz_1_CG11250 and ATTanz_1_CG11360 and ATTanz_1_1G15490 and ATTanz_1_1G42390 and ATTanz_1_1G59910 and ATTanz_1_1G70640 and ATTanz_1_2G14190 and ATTanz_1_2G29960 and ATTanz_1_3G30260 and ATTanz_1_3G46540 and ATTanz_1_4G14150 and AtCg00070 and AtCg00080 and AtCg00220 and AtCg00270 and AtCg00300 and AtCg00550 and AtCg00560 and AtCg00570 and AtCg00580 and AtCg00690 and AtCg00700) or (ATTanz_1_CG10360 and ATTanz_1_CG10430 and ATTanz_1_CG11160 and ATTanz_1_CG11450 and ATTanz_1_1G15490 and ATTanz_1_1G42390 and ATTanz_1_1G59910 and ATTanz_1_1G70640 and ATTanz_1_2G14190 and ATTanz_1_2G29960 and ATTanz_1_3G30260 and ATTanz_1_3G46540 and ATTanz_1_4G14150 and AtCg00070 and AtCg00080 and AtCg00220 and AtCg00270 and AtCg00300 and AtCg00550 and AtCg00560 and AtCg00570 and AtCg00580 and AtCg00690 and AtCg00700) or (ATTanz_1_CG10360 and ATTanz_1_CG10430 and ATTanz_1_CG11150 and ATTanz_1_CG11460 and ATTanz_1_1G15490 and ATTanz_1_1G42390 and ATTanz_1_1G59910 and ATTanz_1_1G70640 and ATTanz_1_2G14190 and ATTanz_1_2G29960 and ATTanz_1_3G30260 and ATTanz_1_3G46540 and ATTanz_1_4G14150 and AtCg00070 and AtCg00080 and AtCg00220 and AtCg00270 and AtCg00300 and AtCg00550 and AtCg00560 and AtCg00570 and AtCg00580 and AtCg00690 and AtCg00700) or (ATTanz_1_CG10300 and ATTanz_1_CG10590 and ATTanz_1_CG11250 and ATTanz_1_CG11260 and ATTanz_1_1G15490 and ATTanz_1_1G42390 and ATTanz_1_1G59910 and ATTanz_1_1G70640 and ATTanz_1_2G14190 and ATTanz_1_2G29960 and ATTanz_1_3G30260 and ATTanz_1_3G46540 and ATTanz_1_4G14150 and AtCg00070 and AtCg00080 and AtCg00220 and AtCg00270 and AtCg00300 and AtCg00550 and AtCg00560 and AtCg00570 and AtCg00580 and AtCg00690 and AtCg00700) or (ATTanz_1_CG10300 and ATTanz_1_CG10590 and ATTanz_1_CG11160 and ATTanz_1_CG11350 and ATTanz_1_1G15490 and ATTanz_1_1G42390 and ATTanz_1_1G59910 and ATTanz_1_1G70640 and ATTanz_1_2G14190 and ATTanz_1_2G29960 and ATTanz_1_3G30260 and ATTanz_1_3G46540 and ATTanz_1_4G14150 and AtCg00070 and AtCg00080 and AtCg00220 and AtCg00270 and AtCg00300 and AtCg00550 and AtCg00560 and AtCg00570 and AtCg00580 and AtCg00690 and AtCg00700) or (ATTanz_1_CG10300 and ATTanz_1_CG10590 and ATTanz_1_CG11150 and ATTanz_1_CG11360 and ATTanz_1_1G15490 and ATTanz_1_1G42390 and ATTanz_1_1G59910 and ATTanz_1_1G70640 and ATTanz_1_2G14190 and ATTanz_1_2G29960 and ATTanz_1_3G30260 and ATTanz_1_3G46540 and ATTanz_1_4G14150 and AtCg00070 and AtCg00080 and AtCg00220 and AtCg00270 and AtCg00300 and AtCg00550 and AtCg00560 and AtCg00570 and AtCg00580 and AtCg00690 and AtCg00700) or (ATTanz_1_CG10300 and ATTanz_1_CG10500 and ATTanz_1_CG11030 and ATTanz_1_CG11570 and ATTanz_1_1G15490 and ATTanz_1_1G42390 and ATTanz_1_1G59910 and ATTanz_1_1G70640 and ATTanz_1_2G14190 and ATTanz_1_2G29960 and ATTanz_1_3G30260 and ATTanz_1_3G46540 and ATTanz_1_4G14150 and AtCg00070 and AtCg00080 and AtCg00220 and AtCg00270 and AtCg00300 and AtCg00550 and AtCg00560 and AtCg00570 and AtCg00580 and AtCg00690 and AtCg00700) or (ATTanz_1_CG10190 and ATTanz_1_CG10500 and ATTanz_1_CG11350 and ATTanz_1_CG11360 and ATTanz_1_1G15490 and ATTanz_1_1G42390 and ATTanz_1_1G59910 and ATTanz_1_1G70640 and ATTanz_1_2G14190 and ATTanz_1_2G29960 and ATTanz_1_3G30260 and ATTanz_1_3G46540 and ATTanz_1_4G14150 and AtCg00070 and AtCg00080 and AtCg00220 and AtCg00270 and AtCg00300 and AtCg00550 and AtCg00560 and AtCg00570 and AtCg00580 and AtCg00690 and AtCg00700) or (ATTanz_1_CG10190 and ATTanz_1_CG10500 and ATTanz_1_CG11260 and ATTanz_1_CG11450 and ATTanz_1_1G15490 and ATTanz_1_1G42390 and ATTanz_1_1G59910 and ATTanz_1_1G70640 and

Subsystem: Water-water cycle